Lactobacillus pantheris DSM 15945 = JCM 12539 = NBRC 106106 (Tjmoutinho/Lactobacillus): Reactions with no subsystem (part 2 of 2)
Organism: Lacticaseibacillus pantheris DSM 15945 = JCM 12539 = NBRC 106106
281 reactions and 201 genes.

139. 10-methyl-dodecanoyl-ACP:malonyl-[acyl-carrier-protein] C-acyltransferase (decarboxylating), EC 2.3.1.0
   Malonyl-acyl-carrierprotein- + 10-methyl-dodecanoyl-ACP -> CO2 + ACP + 12-methyl-3-oxo-tetra-decanoyl-ACP  (cytosol)
   Genes: 1423783_._5_._peg_._486 and 1423783_._5_._peg_._490

140. 12-methyl-3-oxo-tetra-decanoyl-ACP:NADP+ oxidoreductase, EC 1.1.1.0
   NADPH + H+ + 12-methyl-3-oxo-tetra-decanoyl-ACP -> NADP + 12-methyl-3-hydroxy-tetra-decanoyl-ACP  (cytosol)

141. 12-methyl-3-hydroxy-tetra-decanoyl-ACP hydro-lyase, EC 4.2.1.0
   12-methyl-3-hydroxy-tetra-decanoyl-ACP -> H2O + 12-methyl-trans-tetra-dec-2-enoyl-ACP  (cytosol)

142. 12-methyl-trans-tetra-dec-2-enoyl-ACP:NAD+ oxidoreductase (A-specific), EC 1.3.1.0
   NADH + H+ + 12-methyl-trans-tetra-dec-2-enoyl-ACP -> NAD + 12-methyl-tetra-decanoyl-ACP  (cytosol)
   Genes: 1423783_._5_._peg_._480

143. 12-methyl-tetra-decanoyl-ACP:malonyl-[acyl-carrier-protein] C-acyltransferase (decarboxylating), EC 2.3.1.0
   Malonyl-acyl-carrierprotein- + 12-methyl-tetra-decanoyl-ACP -> CO2 + ACP + 14-methyl-3-oxo-hexa-decanoyl-ACP  (cytosol)
   Genes: 1423783_._5_._peg_._486 and 1423783_._5_._peg_._490

144. 14-methyl-3-oxo-hexa-decanoyl-ACP:NADP+ oxidoreductase, EC 1.1.1.0
   NADPH + H+ + 14-methyl-3-oxo-hexa-decanoyl-ACP -> NADP + 14-methyl-3-hydroxy-hexa-decanoyl-ACP  (cytosol)

145. 14-methyl-3-hydroxy-hexa-decanoyl-ACP hydro-lyase, EC 4.2.1.0
   14-methyl-3-hydroxy-hexa-decanoyl-ACP -> H2O + 14-methyl-trans-hexa-dec-2-enoyl-ACP  (cytosol)

146. 14-methyl-trans-hexa-dec-2-enoyl-ACP:NAD+ oxidoreductase (A-specific), EC 1.3.1.0
   NADH + H+ + 14-methyl-trans-hexa-dec-2-enoyl-ACP -> NAD + 14-methyl-hexa-decanoyl-ACP  (cytosol)
   Genes: 1423783_._5_._peg_._480

147. DNA replication
   -> DNA replication  (cytosol)
   Genes: (1423783_._5_._peg_._1050 or 1423783_._5_._peg_._787) and 1423783_._5_._peg_._1042 and 1423783_._5_._peg_._1202 and 1423783_._5_._peg_._1208 and 1423783_._5_._peg_._1209 and 1423783_._5_._peg_._1218 and 1423783_._5_._peg_._1355 and 1423783_._5_._peg_._1561 and 1423783_._5_._peg_._17 and 1423783_._5_._peg_._1764 and 1423783_._5_._peg_._1963 and 1423783_._5_._peg_._249 and 1423783_._5_._peg_._255 and 1423783_._5_._peg_._256 and 1423783_._5_._peg_._637 and 1423783_._5_._peg_._819 and 1423783_._5_._peg_._822 and 1423783_._5_._peg_._823 and 1423783_._5_._peg_._979

148. ATP:guanidinoethyyl-methyl-phosphate phosphotransferase, EC 2.7.3.7
   ATP + Guanidinoethyl methyl phosphate <-> ADP + H+ + N'-Phosphoguanidinoethyl methyl phosphate  (cytosol)
   Genes: 1423783_._5_._peg_._1929

149. ATP:D-ribose-5-phosphate 1-phosphotransferase, EC 2.7.1.18
   ATP + H+ + ribose-5-phosphate <-> ADP + Ribose 1,5-bisphosphate  (cytosol)
   Genes: 1423783_._5_._peg_._1806

150. isopentadecanoyl-lipoteichoic acid synthesis (n=24), linked, glucose substituted, EC 2.4.1.52
   24 UDP-glucose + Isopentadecanoyllipoteichoic acid (n=24), linked, unsubstituted <-> 24 UDP + Isopentadecanoyllipoteichoic acid (n=24), linked, glucose substituted  (cytosol)
   Genes: 1423783_._5_._peg_._1083 or 1423783_._5_._peg_._1840 or 1423783_._5_._peg_._1841

151. isohexadecanoyl-phosphatidate cytidylyltransferase, EC 2.7.7.41
   CTP + 1,2-diisohexadecanoyl-sn-glycerol 3-phosphate <-> PPi + H+ + CDP-1,2-diisohexadecanoylglycerol  (cytosol)
   Genes: 1423783_._5_._peg_._2031

152. rxn03463, EC 2.4.99.8
   CMP-N-acetylneuraminate + GT1a <-> CMP + H+ + GQ1  (cytosol)
   Genes: 1423783_._5_._peg_._986

153. Acylneuraminyl hydrolase, EC 3.2.1.18
   Neu5Ac + GT1b <-> H2O + GQ1  (cytosol)
   Genes: 1423783_._5_._peg_._200 or 1423783_._5_._peg_._683

154. ATP:nucleoside-phosphate phosphotransferase, EC 2.7.4.4
   ATP + Nucleoside phosphate <-> ADP + NDP  (cytosol)
   Genes: 1423783_._5_._peg_._1034 or 1423783_._5_._peg_._981

155. myristoyl-lipoteichoic acid synthesis (n=24), unlinked, D-alanine substituted
   24 ATP + 24 D-Alanine + Myristoyllipoteichoic acid (n=24), linked, unsubstituted -> 24 PPi + 24 AMP + 50 H+ + Myristoyllipoteichoic acid (n=24), linked, D-alanine substituted  (cytosol)
   Genes: 1423783_._5_._peg_._1377

156. CDP-diacylglycerol synthetase (n-C14:1), EC 2.7.7.41
   CTP + 1,2-ditetradec-7-enoyl-sn-glycerol 3-phosphate <-> PPi + H+ + CDP-1,2-ditetradec-7-enoylglycerol  (cytosol)
   Genes: 1423783_._5_._peg_._2031

157. rxn02687, EC 1.1.1.379, 1.2.1.-
   NAD + (R)-Mandelate <-> NADH + H+ + Benzoylformate  (cytosol)
   Genes: 1423783_._5_._peg_._1955

158. ATP:sedoheptulose 1-phosphotransferase, EC 2.7.1.3
   ATP + Volemulose <-> ADP + Sedoheptulose 1-phosphate  (cytosol)
   Genes: 1423783_._5_._peg_._210

159. reduced-riboflavin:NAD+ oxidoreductase, EC 1.5.1.30, 1.5.1.41
   NADH + 2 H+ + Riboflavin <-> NAD + Reduced riboflavin  (cytosol)
   Genes: 1423783_._5_._peg_._1468

160. 2-Acetolactate carboxy-lyase, EC 4.1.1.5
   H+ + ALCTT -> CO2 + ACTN  (cytosol)
   Genes: 1423783_._5_._peg_._1605

161. NAD kinase (dTTP), EC 2.7.1.23
   NAD + TTP <-> NADP + H+ + dTDP  (cytosol)
   Genes: 1423783_._5_._peg_._1571

162. methionyl aminopeptidase
   H2O + gly-pro-L -> Glycine + L-Proline  (cytosol)
   Genes: 1423783_._5_._peg_._2340 or 1423783_._5_._peg_._992

163. FACOAL150(anteiso), EC 6.2.1.3
   ATP + CoA + fa4 -> PPi + AMP + fa4coa  (cytosol)
   Genes: 1423783_._5_._peg_._1063 or 1423783_._5_._peg_._1701

164. isotetradecanoyl-phosphatidate cytidylyltransferase, EC 2.7.7.41
   CTP + 1,2-diisotetradecanoyl-sn-glycerol 3-phosphate <-> PPi + H+ + CDP-1,2-diisotetradecanoylglycerol  (cytosol)
   Genes: 1423783_._5_._peg_._2031

165. lactate oxidation, EC 1.1.2.3
   L-Lactate + Ubiquinone-8 -> Pyruvate + Ubiquinol-8  (cytosol)
   Genes: 1423783_._5_._peg_._1303 or 1423783_._5_._peg_._550 or 1423783_._5_._peg_._551 or 1423783_._5_._peg_._552

166. 2-Acetolactate pyruvate-lyase (carboxylating), EC 2.2.1.6
   TPP + ALCTT <-> Pyruvate + 2-Hydroxyethyl-ThPP  (cytosol)
   Genes: 1423783_._5_._peg_._2157

167. Biuret amidohydrolase, EC 3.5.1.84
   H2O + H+ + Biuret <-> CO2 + NH3 + Urea  (cytosol)
   Genes: 1423783_._5_._peg_._1613 or 1423783_._5_._peg_._1814

168. D-ribose aldose-ketose-isomerase, EC 5.3.1.20
   D-Ribose <-> D-Ribulose  (cytosol)
   Genes: 1423783_._5_._peg_._1937

169. isopentadecanoyl-lipoteichoic acid synthesis (n=24), unlinked, D-alanine substituted
   24 ATP + 24 D-Alanine + Isopentadecanoyllipoteichoic acid (n=24), linked, unsubstituted -> 24 PPi + 24 AMP + 48 H+ + Isopentadecanoyllipoteichoic acid (n=24), linked, D-alanine substituted  (cytosol)
   Genes: 1423783_._5_._peg_._1377

170. 14-methyl-trans-pentadec-2-enoyl-ACP:NAD+ oxidoreductase (A-specific), EC 1.3.1.0
   NADH + H+ + 14-methyl-trans-pentadec-2-enoyl-ACP -> NAD + 14-methyl-pentadecanoyl-ACP  (cytosol)
   Genes: 1423783_._5_._peg_._480

171. Undecaprenyl-diphospho-N-acetylmuramoyl-(N-acetylglucosamine)-, EC 6.3.1.2
   ATP + NH3 + Undecaprenyl-diphospho-N-acetylmuramoyl-(N-acetylglucosamine)-L-alanyl-D-glutamyl-L-lysyl-D-alanyl-D-alanine -> ADP + Phosphate + H+ + Undecaprenyl-diphospho-N-acetylmuramoyl-(N-acetylglucosamine)-L-alanyl-D-glutaminyl-L-lysyl-D-alanyl-D-alanine  (cytosol)
   Genes: 1423783_._5_._peg_._1865

172. 10-methyl-trans-undec-2-enoyl-ACP:NAD+ oxidoreductase (A-specific), EC 1.3.1.0
   NADH + H+ + 10-methyl-trans-undec-2-enoyl-ACP -> NAD + 10-methyl-undecanoyl-ACP  (cytosol)
   Genes: 1423783_._5_._peg_._480

173. 10-methyl-undecanoyl-ACP:malonyl-[acyl-carrier-protein] C-acyltransferase (decarboxylating), EC 2.3.1.0
   Malonyl-acyl-carrierprotein- + 10-methyl-undecanoyl-ACP -> CO2 + ACP + 12-methyl-3-oxo-tridecanoyl-ACP  (cytosol)
   Genes: 1423783_._5_._peg_._486 and 1423783_._5_._peg_._490

174. 6-methyl-trans-hept-2-enoyl-ACP:NAD+ oxidoreductase (A-specific), EC 1.3.1.0
   NADH + H+ + 6-methyl-trans-hept-2-enoyl-ACP -> NAD + 6-methyl-heptanoyl-ACP  (cytosol)
   Genes: 1423783_._5_._peg_._480

175. 6-methyl-heptanoyl-ACP:malonyl-[acyl-carrier-protein] C-acyltransferase (decarboxylating), EC 2.3.1.0
   Malonyl-acyl-carrierprotein- + 6-methyl-heptanoyl-ACP -> CO2 + ACP + 8-methyl-3-oxo-nonanoyl-ACP  (cytosol)
   Genes: 1423783_._5_._peg_._486 and 1423783_._5_._peg_._490

176. guanylate kinase (GMP:dATP)
   H+ + dATP + GMP <-> GDP + dADP  (cytosol)
   Genes: 1423783_._5_._peg_._1034 or 1423783_._5_._peg_._981

177. rxn03282, EC 1.1.1.1
   NAD + 5beta-Cholestane-3alpha,7alpha,26-triol <-> NADH + H+ + 3alpha,7alpha-Dihydroxy-5beta-cholestan-26-al  (cytosol)
   Genes: 1423783_._5_._peg_._2139 or 1423783_._5_._peg_._345 or 1423783_._5_._peg_._403

178. Isomaltose 6-alpha-D-glucanohydrolase, EC 3.2.1.10
   H2O + Brachiose -> 2 D-Glucose  (cytosol)
   Genes: 1423783_._5_._peg_._516

179. Maltodextrin glucosidase (maltopentaose)
   H2O + Maltopentaose <-> D-Glucose + Maltotetraose  (cytosol)
   Genes: 1423783_._5_._peg_._516

180. Maltodextrin glucosidase (maltohexaose)
   H2O + Maltohexaose <-> D-Glucose + Maltopentaose  (cytosol)
   Genes: 1423783_._5_._peg_._516

181. Maltodextrin glucosidase (maltotetraose)
   H2O + Maltotetraose <-> D-Glucose + Amylotriose  (cytosol)
   Genes: 1423783_._5_._peg_._516

182. D-glucose aldose-ketose-isomerase, EC 5.3.1.5
   D-Glucose <-> D-Fructose  (cytosol)
   Genes: 1423783_._5_._peg_._1129

183. ATP:D-fructose 6-phosphotransferase, EC 2.7.1.1, 2.7.1.4
   ATP + D-Fructose <-> ADP + H+ + D-fructose-6-phosphate  (cytosol)
   Genes: 1423783_._5_._peg_._1996

184. ITP:D-fructose-6-phosphate 1-phosphotransferase, EC 2.7.1.11
   ITP + D-fructose-6-phosphate <-> H+ + IDP + D-fructose-1,6-bisphosphate  (cytosol)
   Genes: 1423783_._5_._peg_._2133

185. UTP:D-fructose-6-phosphate 1-phosphotransferase, EC 2.7.1.11
   UTP + D-fructose-6-phosphate <-> UDP + H+ + D-fructose-1,6-bisphosphate  (cytosol)
   Genes: 1423783_._5_._peg_._2133

186. ADP:D-fructose-6-phosphate 1-phosphotransferase, EC 2.7.1.146
   ADP + D-fructose-6-phosphate <-> AMP + 2 H+ + D-fructose-1,6-bisphosphate  (cytosol)
   Genes: 1423783_._5_._peg_._1096

187. CTP:D-fructose-6-phosphate 1-phosphotransferase, EC 2.7.1.11
   CTP + D-fructose-6-phosphate <-> H+ + CDP + D-fructose-1,6-bisphosphate  (cytosol)
   Genes: 1423783_._5_._peg_._2133

188. D-mannose-6-phosphate aldose-ketose-isomerase, EC 5.3.1.8
   D-mannose-6-phosphate <-> D-fructose-6-phosphate  (cytosol)
   Genes: 1423783_._5_._peg_._2231 or 1423783_._5_._peg_._179

189. D-glucose-6-phosphate aldose-ketose-isomerase, EC 5.3.1.9
   D-glucose-6-phosphate <-> D-fructose-6-phosphate  (cytosol)
   Genes: 1423783_._5_._peg_._1129

190. Maltodextrin glucosidase (maltoheptaose)
   H2O + Maltoheptaose <-> D-Glucose + Maltohexaose  (cytosol)
   Genes: 1423783_._5_._peg_._516

191. beta-glucosidase (methyl-alpha-D-glucoside), EC 3.2.1.21
   H2O + alpha-Methyl-D-glucoside <-> D-Glucose + Methanol  (cytosol)
   Genes: 1423783_._5_._peg_._200 or 1423783_._5_._peg_._683

192. beta-glucosidase, EC 3.2.1.21
   H2O + beta-Methylglucoside <-> D-Glucose + Methanol  (cytosol)
   Genes: 1423783_._5_._peg_._200 or 1423783_._5_._peg_._683

193. RNA transcription
   -> RNA transcription  (cytosol)
   Genes: 1423783_._5_._peg_._104 and 1423783_._5_._peg_._105 and 1423783_._5_._peg_._1562 and 1423783_._5_._peg_._2017 and 1423783_._5_._peg_._2018 and 1423783_._5_._peg_._391 and 1423783_._5_._peg_._421 and 1423783_._5_._peg_._826 and 1423783_._5_._peg_._938

194. N-Methylhexanamide amidohydrolase, EC 3.5.1.39
   H2O + N-Methylhexanamide <-> Methanamine + Hexanoate  (cytosol)
   Genes: 1423783_._5_._peg_._1246

195. CDP-diacylglycerol synthetase (n-C12:0), EC 2.7.7.41
   CTP + 1,2-didodecanoyl-sn-glycerol 3-phosphate <-> PPi + H+ + CDP-1,2-didodecanoylglycerol  (cytosol)
   Genes: 1423783_._5_._peg_._2031

196. alpha-D-Hexose 1-phosphate 1,6-phosphomutase, EC 5.4.2.2
   alpha-D-Hexose 1-phosphate <-> alpha-D-Hexose 6-phosphate  (cytosol)
   Genes: 1423783_._5_._peg_._1707

197. isotetradecanoyl-lipoteichoic acid synthesis (n=24), unlinked, D-alanine substituted
   24 ATP + 24 D-Alanine + Isotetradecanoyllipoteichoic acid (n=24), linked, unsubstituted -> 24 PPi + 24 AMP + 48 H+ + Isotetradecanoyllipoteichoic acid (n=24), linked, D-alanine substituted  (cytosol)
   Genes: 1423783_._5_._peg_._1377

198. aminopeptidase, EC 3.4.13.18
   H2O + Ala-Leu -> L-Alanine + L-Leucine  (cytosol)
   Genes: 1423783_._5_._peg_._2340 or 1423783_._5_._peg_._992

199. Secondary_alcohol:NAD+ oxidoreductase, EC 1.1.1.1
   NAD + Secondary alcohol <-> NADH + H+ + Ketone  (cytosol)
   Genes: 1423783_._5_._peg_._2139 or 1423783_._5_._peg_._345 or 1423783_._5_._peg_._403

200. myristoyl-lipoteichoic acid synthesis (n=24), linked, glucose substituted, EC 2.4.1.52
   24 UDP-glucose + Myristoyllipoteichoic acid (n=24), linked, unsubstituted <-> 24 UDP + Myristoyllipoteichoic acid (n=24), linked, glucose substituted  (cytosol)
   Genes: 1423783_._5_._peg_._1083 or 1423783_._5_._peg_._1840 or 1423783_._5_._peg_._1841

201. FACOAL170(anteiso), EC 6.2.1.3
   ATP + CoA + fa12 -> PPi + AMP + fa12coa  (cytosol)
   Genes: 1423783_._5_._peg_._1063 or 1423783_._5_._peg_._1701

202. Protein biosynthesis
   -> Protein biosynthesis  (cytosol)
   Genes: (1423783_._5_._peg_._1564 or 1423783_._5_._peg_._434 or 1423783_._5_._peg_._88) and (1423783_._5_._peg_._1834 or 1423783_._5_._peg_._594) and 1423783_._5_._peg_._1032 and 1423783_._5_._peg_._1049 and 1423783_._5_._peg_._1051 and 1423783_._5_._peg_._12 and 1423783_._5_._peg_._1272 and 1423783_._5_._peg_._13 and 1423783_._5_._peg_._1310 and 1423783_._5_._peg_._1323 and 1423783_._5_._peg_._14 and 1423783_._5_._peg_._1453 and 1423783_._5_._peg_._1546 and 1423783_._5_._peg_._1618 and 1423783_._5_._peg_._1621 and 1423783_._5_._peg_._1693 and 1423783_._5_._peg_._1719 and 1423783_._5_._peg_._1765 and 1423783_._5_._peg_._1859 and 1423783_._5_._peg_._1860 and 1423783_._5_._peg_._1983 and 1423783_._5_._peg_._2036 and 1423783_._5_._peg_._2116 and 1423783_._5_._peg_._2174 and 1423783_._5_._peg_._2198 and 1423783_._5_._peg_._2208 and 1423783_._5_._peg_._2212 and 1423783_._5_._peg_._2215 and 1423783_._5_._peg_._2216 and 1423783_._5_._peg_._2250 and 1423783_._5_._peg_._2263 and 1423783_._5_._peg_._2273 and 1423783_._5_._peg_._2277 and 1423783_._5_._peg_._2310 and 1423783_._5_._peg_._2311 and 1423783_._5_._peg_._2345 and 1423783_._5_._peg_._2394 and 1423783_._5_._peg_._364 and 1423783_._5_._peg_._393 and 1423783_._5_._peg_._394 and 1423783_._5_._peg_._412 and 1423783_._5_._peg_._413 and 1423783_._5_._peg_._420 and 1423783_._5_._peg_._422 and 1423783_._5_._peg_._423 and 1423783_._5_._peg_._424 and 1423783_._5_._peg_._428 and 1423783_._5_._peg_._429 and 1423783_._5_._peg_._430 and 1423783_._5_._peg_._431 and 1423783_._5_._peg_._432 and 1423783_._5_._peg_._433 and 1423783_._5_._peg_._435 and 1423783_._5_._peg_._436 and 1423783_._5_._peg_._437 and 1423783_._5_._peg_._438 and 1423783_._5_._peg_._439 and 1423783_._5_._peg_._440 and 1423783_._5_._peg_._441 and 1423783_._5_._peg_._442 and 1423783_._5_._peg_._443 and 1423783_._5_._peg_._444 and 1423783_._5_._peg_._445 and 1423783_._5_._peg_._446 and 1423783_._5_._peg_._447 and 1423783_._5_._peg_._448 and 1423783_._5_._peg_._451 and 1423783_._5_._peg_._452 and 1423783_._5_._peg_._458 and 1423783_._5_._peg_._593 and 1423783_._5_._peg_._638 and 1423783_._5_._peg_._639 and 1423783_._5_._peg_._825 and 1423783_._5_._peg_._970 and 1423783_._5_._peg_._978

203. CDP-diacylglycerol synthetase (n-C16:1), EC 2.7.7.41
   CTP + 1,2-dihexadec-9-enoyl-sn-glycerol 3-phosphate <-> PPi + H+ + CDP-1,2-dihexadec-9-enoylglycerol  (cytosol)
   Genes: 1423783_._5_._peg_._2031

204. rxn06752, EC 3.2.1.18
   H2O + GM2 <-> Neu5Ac + GA2  (cytosol)
   Genes: 1423783_._5_._peg_._200 or 1423783_._5_._peg_._683

205. rxn06394, EC 3.2.1.18
   Neu5Ac + LacCer <-> H2O + GM3  (cytosol)
   Genes: 1423783_._5_._peg_._200 or 1423783_._5_._peg_._683

206. rxn03467, EC 3.2.1.18
   H2O + GT1b <-> Neu5Ac + GD1b  (cytosol)
   Genes: 1423783_._5_._peg_._200 or 1423783_._5_._peg_._683

207. rxn06760, EC 3.2.1.18
   Neu5Ac + GM1 <-> H2O + GD1a  (cytosol)
   Genes: 1423783_._5_._peg_._200 or 1423783_._5_._peg_._683

208. rxn03185, EC 2.4.99.8
   CMP-N-acetylneuraminate + GD1a <-> CMP + H+ + GT1b  (cytosol)
   Genes: 1423783_._5_._peg_._986

209. rxn06759, EC 2.4.99.8
   CMP-N-acetylneuraminate + GM1 <-> CMP + H+ + GD1b  (cytosol)
   Genes: 1423783_._5_._peg_._986

210. anteisopentadecanoyl-phosphatidate cytidylyltransferase, EC 2.7.7.41
   CTP + 1,2-dianteisopentadecanoyl-sn-glycerol 3-phosphate <-> PPi + H+ + CDP-1,2-dianteisopentadecanoylglycerol  (cytosol)
   Genes: 1423783_._5_._peg_._2031

211. palmitoyl-lipoteichoic acid synthesis (n=24), unlinked, D-alanine substituted
   24 ATP + 24 D-Alanine + Palmitoyllipoteichoic acid (n=24), linked, unsubstituted -> 24 PPi + 24 AMP + 48 H+ + Palmitoyllipoteichoic acid (n=24), linked, D-alanine substituted  (cytosol)
   Genes: 1423783_._5_._peg_._1377

212. isohexadecanoyl-lipoteichoic acid synthesis (n=24), unlinked, D-alanine substituted
   24 ATP + 24 D-Alanine + Isohexadecanoyllipoteichoic acid (n=24), linked, unsubstituted -> 24 PPi + 24 AMP + 48 H+ + Isohexadecanoyllipoteichoic acid (n=24), linked, D-alanine substituted  (cytosol)
   Genes: 1423783_._5_._peg_._1377

213. fatty-acid--CoA ligase (hexadecenoate), peroxisomal
   ATP + CoA + hexadecenoate -> PPi + AMP + Hexadecenoyl-CoA  (cytosol)
   Genes: 1423783_._5_._peg_._1063 or 1423783_._5_._peg_._1701

214. Maltodextrin glucosidase (dextrin)
   5 H2O + Dextrin -> 6 D-Glucose  (cytosol)
   Genes: 1423783_._5_._peg_._516

215. anteisopentadecanoyl-lipoteichoic acid synthesis (n=24), linked, glucose substituted, EC 2.4.1.52
   24 UDP-glucose + Anteisopentadecanoyllipoteichoic acid (n=24), linked, unsubstituted <-> 24 UDP + Anteisopentadecanoyllipoteichoic acid (n=24), linked, glucose substituted  (cytosol)
   Genes: 1423783_._5_._peg_._1083 or 1423783_._5_._peg_._1840 or 1423783_._5_._peg_._1841

216. UDPglucosamine 4-epimerase, EC 5.1.3.16
   UDP-glucosamine <-> UDP-galactosamine  (cytosol)
   Genes: 1423783_._5_._peg_._43

217. Arbutin 6-phosphate glucohydrolase, EC 3.2.1.86
   H2O + Arbutin-6P <-> D-glucose-6-phosphate + Quinol  (cytosol)
   Genes: 1423783_._5_._peg_._170 or 1423783_._5_._peg_._198 or 1423783_._5_._peg_._200 or 1423783_._5_._peg_._2003 or 1423783_._5_._peg_._2202 or 1423783_._5_._peg_._2203 or 1423783_._5_._peg_._661

218. trehalose 6-phosphate:phosphate b-D-glucosyltransferase, EC 2.4.1.216
   Phosphate + Trehalose 6-phosphate <-> D-glucose-6-phosphate + beta-D-Glucose 1-phosphate  (cytosol)
   Genes: 1423783_._5_._peg_._1708

219. 6-phospho-beta-glucosidase
   H2O + Salicin-6P -> D-glucose-6-phosphate + Saligenin  (cytosol)
   Genes: 1423783_._5_._peg_._170 or 1423783_._5_._peg_._198 or 1423783_._5_._peg_._200 or 1423783_._5_._peg_._2003 or 1423783_._5_._peg_._2202 or 1423783_._5_._peg_._2203 or 1423783_._5_._peg_._661

220. ATP:erythritol 4-phosphotransferase, EC 2.7.1.27
   ATP + Phycite <-> ADP + D-Erythritol 4-phosphate  (cytosol)
   Genes: 1423783_._5_._peg_._730

221. 3-Oxooctodecanoyl-ACP:malonyl-[acyl-carrier-protein] C-acyltransferase (decarboxylating), EC 2.3.1.0
   hexadecanoyl-acp + Malonyl-acyl-carrierprotein- -> CO2 + ACP + 3-Oxooctodecanoyl-ACP  (cytosol)
   Genes: 1423783_._5_._peg_._486 and 1423783_._5_._peg_._490

222. rxn04132
   H2O + 5-Hydroxyisourate -> CO2 + H+ + (R)-Allantoin  (cytosol)

223. anteisopentadecanoyl-lipoteichoic acid synthesis (n=24), unlinked, D-alanine substituted
   24 ATP + 24 D-Alanine + Anteisopentadecanoyllipoteichoic acid (n=24), linked, unsubstituted -> 24 PPi + 24 AMP + 47 H+ + Anteisopentadecanoyllipoteichoic acid (n=24), linked, D-alanine substituted  (cytosol)
   Genes: 1423783_._5_._peg_._1377

224. ATP:protein-L-histidine N(pi)-phosphotransferase, EC 2.7.13.1
   ATP + Protein histidine <-> ADP + H+ + Protein N-pros-phosphohistidine  (cytosol)
   Genes: 1423783_._5_._peg_._1139 or 1423783_._5_._peg_._1722

225. L-Serine hydro-lyase (adding homocysteine), EC 4.2.1.22
   L-Serine + Selenohomocysteine <-> H2O + Selenocystathionine  (cytosol)
   Genes: 1423783_._5_._peg_._1729

226. FACOAL140(ISO), EC 6.2.1.3
   ATP + CoA + fa1 -> PPi + AMP + fa1coa  (cytosol)
   Genes: 1423783_._5_._peg_._1063 or 1423783_._5_._peg_._1701

227. isotetradecanoyl-lipoteichoic acid synthesis (n=24), linked, glucose substituted, EC 2.4.1.52
   24 UDP-glucose + Isotetradecanoyllipoteichoic acid (n=24), linked, unsubstituted <-> 24 UDP + Isotetradecanoyllipoteichoic acid (n=24), linked, glucose substituted  (cytosol)
   Genes: 1423783_._5_._peg_._1083 or 1423783_._5_._peg_._1840 or 1423783_._5_._peg_._1841

228. CDP-diacylglycerol synthetase (n-C18:1), EC 2.7.7.41
   CTP + 1,2-dioctadec-11-enoyl-sn-glycerol 3-phosphate <-> PPi + H+ + CDP-1,2-dioctadec-11-enoylglycerol  (cytosol)
   Genes: 1423783_._5_._peg_._2031

229. rxn06750, EC 2.4.99.8
   CMP-N-acetylneuraminate + GM2 <-> CMP + H+ + GD2  (cytosol)
   Genes: 1423783_._5_._peg_._986

230. malonate carboxy-lyase (biotin-independent/biotin-dependent), EC 4.1.1.88, 4.1.1.89
   H+ + Malonate -> CO2 + Acetate  (cytosol)
   Genes: 1423783_._5_._peg_._1055 and 1423783_._5_._peg_._1056 and 1423783_._5_._peg_._1057 and 1423783_._5_._peg_._1057

231. CDP-diacylglycerol synthetase (n-C16:0), EC 2.7.7.41
   CTP + 1,2-dihexadecanoyl-sn-glycerol 3-phosphate <-> PPi + H+ + CDP-1,2-dihexadecanoylglycerol  (cytosol)
   Genes: 1423783_._5_._peg_._2031

232. Glycolate oxidase
   Glycolate + Ubiquinone-8 <-> Glyoxalate + Ubiquinol-8  (cytosol)
   Genes: 1423783_._5_._peg_._2197

233. 4-methyl-trans-pent-2-enoyl-ACP:NAD+ oxidoreductase (A-specific), EC 1.3.1.0
   NADH + H+ + 4-methyl-trans-pent-2-enoyl-ACP -> NAD + 4-methyl-pentanoyl-ACP  (cytosol)
   Genes: 1423783_._5_._peg_._480

234. 4-methyl-pentanoyl-ACP:malonyl-[acyl-carrier-protein] C-acyltransferase (decarboxylating), EC 2.3.1.0
   Malonyl-acyl-carrierprotein- + 4-methyl-pentanoyl-ACP -> CO2 + ACP + 6-methyl-3-oxo-heptanoyl-ACP  (cytosol)
   Genes: 1423783_._5_._peg_._486 and 1423783_._5_._peg_._490

235. 12-methyl-trans-tridec-2-enoyl-ACP:NAD+ oxidoreductase (A-specific), EC 1.3.1.0
   NADH + H+ + 12-methyl-trans-tridec-2-enoyl-ACP -> NAD + 12-methyl-tridecanoyl-ACP  (cytosol)
   Genes: 1423783_._5_._peg_._480

236. 12-methyl-tridecanoyl-ACP:malonyl-[acyl-carrier-protein] C-acyltransferase (decarboxylating), EC 2.3.1.0
   Malonyl-acyl-carrierprotein- + 12-methyl-tridecanoyl-ACP -> CO2 + ACP + 14-methyl-3-oxo-pentadecanoyl-ACP  (cytosol)
   Genes: 1423783_._5_._peg_._486 and 1423783_._5_._peg_._490

237. [Protein]-L-serine epimerase, EC 5.1.1.16
   Protein serine <-> [Protein]-D-serine  (cytosol)
   Genes: 1423783_._5_._peg_._2270

238. ADP:D-ribose-5-phosphate adenylyltransferase, EC 2.7.7.35
   ADP + ribose-5-phosphate <-> Phosphate + ADPribose  (cytosol)
   Genes: 1423783_._5_._peg_._861

239. FACOAL170(ISO), EC 6.2.1.3
   ATP + CoA + fa11 -> PPi + AMP + fa11coa  (cytosol)
   Genes: 1423783_._5_._peg_._1063 or 1423783_._5_._peg_._1701

240. CMP-N-acetylneuraminate:alpha-N-acetylneuraminyl-2,3-beta-D-galactoside alpha-2,8-N-acetylneuraminyltransferase, EC 2.4.99.8
   CMP-N-acetylneuraminate + alpha-N-Acetylneuraminyl-2,3-beta-D-galactosyl-R <-> CMP + H+ + alpha-N-Acetylneuraminyl-2,8-alpha-N-acetylneuraminyl-2,3-beta-D- galactosyl-R  (cytosol)
   Genes: 1423783_._5_._peg_._986

241. isohexadecanoyl-lipoteichoic acid synthesis (n=24), linked, glucose substituted, EC 2.4.1.52
   24 UDP-glucose + Isohexadecanoyllipoteichoic acid (n=24), linked, unsubstituted <-> 24 UDP + Isohexadecanoyllipoteichoic acid (n=24), linked, glucose substituted  (cytosol)
   Genes: 1423783_._5_._peg_._1083 or 1423783_._5_._peg_._1840 or 1423783_._5_._peg_._1841

242. Lysolecithin 2,3-acylmutase, EC 5.4.1.1
   3-Lysolecithin <-> 2-Lysolecithin  (cytosol)
   Genes: 1423783_._5_._peg_._816

243. FACOAL150(ISO), EC 6.2.1.3
   ATP + CoA + fa3 -> PPi + AMP + fa3coa  (cytosol)
   Genes: 1423783_._5_._peg_._1063 or 1423783_._5_._peg_._1701

244. isopentadecanoyl-phosphatidate cytidylyltransferase, EC 2.7.7.41
   CTP + 1,2-diisopentadecanoyl-sn-glycerol 3-phosphate <-> PPi + H+ + CDP-1,2-diisopentadecanoylglycerol  (cytosol)
   Genes: 1423783_._5_._peg_._2031

245. 6-phospho-beta-D-glucosyl-(1->4)-D-glucose 6-phosphoglucohydrolase, EC 3.2.1.86
   H2O + cellobiose 6-phoshate -> D-Glucose + D-glucose-6-phosphate  (cytosol)
   Genes: (1423783_._5_._peg_._170 or 1423783_._5_._peg_._198 or 1423783_._5_._peg_._200 or 1423783_._5_._peg_._2003 or 1423783_._5_._peg_._2202 or 1423783_._5_._peg_._2203 or 1423783_._5_._peg_._661) or (1423783_._5_._peg_._170 or 1423783_._5_._peg_._198 or 1423783_._5_._peg_._200 or 1423783_._5_._peg_._2003 or 1423783_._5_._peg_._2202 or 1423783_._5_._peg_._2203 or 1423783_._5_._peg_._661)

246. 8-methyl-trans-non-2-enoyl-ACP:NAD+ oxidoreductase (A-specific), EC 1.3.1.0
   NADH + H+ + 8-methyl-trans-non-2-enoyl-ACP -> NAD + 8-methyl-nonanoyl-ACP  (cytosol)
   Genes: 1423783_._5_._peg_._480

247. 8-methyl-nonanoyl-ACP:malonyl-[acyl-carrier-protein] C-acyltransferase (decarboxylating), EC 2.3.1.0
   Malonyl-acyl-carrierprotein- + 8-methyl-nonanoyl-ACP -> CO2 + ACP + 10-methyl-3-oxo-undecanoyl-ACP  (cytosol)
   Genes: 1423783_._5_._peg_._486 and 1423783_._5_._peg_._490

248. Undecaprenyl-diphospho-N-acetylmuramoyl-(N-acetylglucosamine)-, EC 6.3.1.2
   ATP + NH3 + Undecaprenyl-diphospho-N-acetylmuramoyl--N-acetylglucosamine-L-ala-D-glu-meso-2-6-diaminopimeloyl-D-ala-D-ala -> ADP + Phosphate + H+ + Undecaprenyl-diphospho-N-acetylmuramoyl-(N-acetylglucosamine)-L-alanyl-D-glutaminyl-meso-2,6-diaminopimeloyl-D-alanyl-D-alanine  (cytosol)
   Genes: 1423783_._5_._peg_._1865

249. adenylate kinase (Inorganic triphosphate)
   AMP + Triphosphate <-> ADP + PPi  (cytosol)
   Genes: 1423783_._5_._peg_._426

250. rxn04133
   H2O + 5-Hydroxyisourate -> CO2 + H+ + Allantoin  (cytosol)

251. hydrogen peroxide reductase (thioredoxin), EC 1.11.1.-
   H2O2 + trdrd -> 2 H2O + trdox  (cytosol)
   Genes: Thioredoxin

252. trans-Octodec-2-enoyl-ACP:NAD+ oxidoreductase (A-specific), EC 1.3.1.0
   NADH + H+ + trans-Octodec-2-enoyl-ACP -> NAD + Octodecanoyl-ACP  (cytosol)
   Genes: 1423783_._5_._peg_._480

253. CDP-diacylglycerol synthetase (n-C14:0), EC 2.7.7.41
   CTP + 1,2-ditetradecanoyl-sn-glycerol 3-phosphate <-> PPi + H+ + CDP-1,2-ditetradecanoylglycerol  (cytosol)
   Genes: 1423783_._5_._peg_._2031

254. S-Alkyl-L-cysteine S-oxide alkyl-sulfenate-lyase, EC 4.4.1.4
   S-Alkyl-L-cysteine S-oxide <-> Dehydroalanine + Alkyl sulfenate  (cytosol)
   Genes: 1423783_._5_._peg_._654

255. Glycolate oxidase
   Glycolate + 2-Demethylmenaquinone 8 -> Glyoxalate + 2-Demethylmenaquinol 8  (cytosol)
   Genes: 1423783_._5_._peg_._2197

256. fatty-acid--CoA ligase (octadecenoate)
   ATP + CoA + octadecenoate -> PPi + AMP + Octadecenoyl-CoA  (cytosol)
   Genes: 1423783_._5_._peg_._1063 or 1423783_._5_._peg_._1701

257. 2-dehydropantoate formaldehyde-lyase (3-methyl-2-oxobutanoate-forming), EC 2.1.2.11, 4.1.2.12
   2-Dehydropantoate <-> Formaldehyde + 3-Methyl-2-oxobutanoate  (cytosol)
   Genes: 1423783_._5_._peg_._554

258. formaldehyde:NAD+ oxidoreductase (mycothiol-formylating), EC 1.2.1.-, 1.2.1.66
   NAD + Formaldehyde + Mycothiol <-> NADH + H+ + S-Formylmycothiol  (cytosol)
   Genes: 1423783_._5_._peg_._1955

259. 2-octaprenyl-6-methoxyphenol hydroxylase
   O2 + 2-Octaprenyl-6-methoxyphenol -> H2O + 2-Octaprenyl-6-methoxy-1,4-benzoquinone  (cytosol)

260. Lysophospholipase L2 (2-acylglycerophosphoethanolamine, n-C18:0), EC 3.1.1.5
   H+ + Glycerophosphoethanolamine + ocdca -> H2O + 2-Acyl-sn-glycero-3-phosphoethanolamine (n-C18:0)  (cytosol)

261. Phospholipase A1 (phosphatidylethanolamine, n-C18:0) (periplasm), EC 3.1.1.32
   H+ + ocdca + 2-Acyl-sn-glycero-3-phosphoethanolamine (n-C18:0) -> H2O + phosphatidylethanolamine dioctadecanoyl  (cytosol)

262. TECA4S
   H2O + 30 UDP-glucose + 30 UDP-N-acetyl-D-galactosamine -> 30 UDP + 30 H+ + 30 UMP + tcam  (cytosol)

263. trans-hexaprenyltranstransferase, EC 2.5.1.-, 2.5.1.30
   Isopentenyldiphosphate + all-trans-Hexaprenyl diphosphate -> PPi + H+ + all-trans-Heptaprenyl diphosphate  (cytosol)

264. rxn12008, EC 2.5.1.-
   Isopentenyldiphosphate + all-trans-Heptaprenyl diphosphate -> PPi + H+ + Farnesylfarnesylgeraniol  (cytosol)

265. Lysophospholipase L1 (2-acylglycerophosphoglycerol, n-C18:0) (periplasm), EC 3.1.1.5
   H+ + ocdca + Glycerophosphoglycerol -> H2O + 1-Acyl-sn-glycero-3-phosphoglycerol octadecanoyl  (cytosol)

266. Phospholipase A2 (phosphatidylglycerol, n-C18:0) (periplasm), EC 3.1.1.4
   H+ + ocdca + 1-Acyl-sn-glycero-3-phosphoglycerol octadecanoyl -> H2O + Phosphatidylglycerol dioctadecanoyl  (cytosol)

267. stearoyl-cardiolipin synthase
   2 Phosphatidylglycerol dioctadecanoyl -> Glycerol + Stearoylcardiolipin (B. subtilis)  (cytosol)

268. CDP-glycerol:poly(glycerophosphate) glycerophosphotransferase, EC 2.7.8.12
   45 CDPglycerol + N-Acetyl-beta-D-mannosaminyl-1,4-N-acetyl-D- glucosaminyldiphosphoundecaprenol -> 45 CMP + 45 H+ + Prenol-45n teichoic acid  (cytosol)

269. Poly(glycerol-phosphate) alpha-glucosyltransferase, EC 2.4.1.52
   45 UDP-glucose + Prenol-45n teichoic acid <-> 45 UDP + Prenol-45n teichoic acid-glucose substituted  (cytosol)
   Genes: 1423783_._5_._peg_._1083 or 1423783_._5_._peg_._1840 or 1423783_._5_._peg_._1841

270. D-alanine-poly(phosphoribitol) ligase, EC 6.1.1.13
   45 ATP + 45 D-Alanine + Prenol-45n teichoic acid -> 45 PPi + 45 AMP + 90 H+ + Prenol-45n teichoic acid-alanine substituted  (cytosol)
   Genes: 1423783_._5_._peg_._1377 and 1423783_._5_._peg_._1379 and 1423783_._5_._peg_._1380

271. 2-octaprenylphenol hydroxylase
   O2 + 2 2-Octaprenylphenol -> 2 2-Octaprenyl-6-hydroxyphenol  (cytosol)

272. L-Serine hydro-lyase (adding homocysteine), EC 4.2.1.22
   L-Serine + Homocysteine <-> H2O + Cystathionine  (cytosol)
   Genes: 1423783_._5_._peg_._1729 or 1423783_._5_._peg_._1729

273. Cystathionine L-homocysteine-lyase (deaminating), EC 4.4.1.8
   H2O + Cystathionine -> NH3 + Pyruvate + Homocysteine  (cytosol)
   Genes: 1423783_._5_._peg_._654

274. Methyltransferase, EC 2.1.1.-
   S-Adenosyl-L-methionine + Tetrahydropteroyltri-L-glutamate -> S-Adenosyl-homocysteine + H+ + 5-Methyltetrahydropteroyltri-L-glutamate  (cytosol)
   Genes: 1423783_._5_._peg_._845 or 1423783_._5_._peg_._846 or 1423783_._5_._peg_._921

275. S-adenosylmethione:2-demthylmenaquinone methyltransferase (menaquinone 7)
   S-Adenosyl-homocysteine + H+ + Menaquinone 7 -> S-Adenosyl-L-methionine + 2dmmq7  (cytosol)

276. S-adenosylmethione:2-demethylmenaquinone methyltransferase
   S-Adenosyl-L-methionine + 2-Demethylmenaquinone 8 -> S-Adenosyl-homocysteine + H+ + Menaquinone 8  (cytosol)

277. L-Lactate dehydrogenase (menaquinone), EC 1.1.2.3
   L-Lactate + Menaquinone 8 -> Pyruvate + Menaquinol 8  (cytosol)
   Genes: 1423783_._5_._peg_._1303 or 1423783_._5_._peg_._550 or 1423783_._5_._peg_._551 or 1423783_._5_._peg_._552

278. Glycolate oxidase
   Glycolate + Menaquinone 8 -> Glyoxalate + Menaquinol 8  (cytosol)
   Genes: 1423783_._5_._peg_._2197

279. 1,4-dihydroxy-2-naphthoate octaprenyltransferase
   NADH + CO2 + PPi + H+ + 2dmmq7 -> NAD + 1-4-Dihydroxy-2-naphthoate + all-trans-Heptaprenyl diphosphate  (cytosol)

280. biotin-carboxyl-carrier-protein:carbon-dioxide ligase (ADP-forming), EC 6.3.4.14
   ATP + H2CO3 + Holo-[carboxylase] <-> ADP + Phosphate + H+ + Carboxybiotin-carboxyl-carrier protein  (cytosol)
   Genes: 1423783_._5_._peg_._483 and 1423783_._5_._peg_._485

281. Acetyl-CoA:carbon-dioxide ligase (ADP-forming), EC 6.4.1.2
   Acetyl-CoA + Carboxybiotin-carboxyl-carrier protein -> Malonyl-CoA + Holo-[carboxylase]  (cytosol)
   Genes: 1423783_._5_._peg_._481 and 1423783_._5_._peg_._482